Nucleotide interconversion in Enterococcus faecalis WH257
Subsystem of AGORA2 Enterococcus faecalis WH257, a genome-scale metabolic model of Enterococcus faecalis WH257, version 2.01. It holds 67 reactions and 34 genes.

1. 2,3-Cyclic UMP 3-nucleotidohydrolase (23PDE2), EC 3.1.4.16
   2,3-cyclic UMP(1-) + H2O => 3-UMP(2-) + H+  (cytosol)
   Genes: UCU_RS15920 or UCU_RS18790

2. 2,3-Cyclic CMP 3-nucleotidohydrolase (23PDE4), EC 3.1.4.16
   2,3-Cyclic CMP + H2O => 3-cmp + H+  (cytosol)
   Genes: UCU_RS18790 or UCU_RS15920

3. 2,3-Cyclic AMP 3-nucleotidohydrolase (23PDE7), EC 3.1.4.16
   2,3-Cyclic AMP + H2O => 3-AMP(2-) + H+  (cytosol)
   Genes: UCU_RS18790 or UCU_RS15920

4. 2,3-Cyclic GMP 3-nucleotidohydrolase (23PDE9), EC 3.1.4.16
   2,3-Cyclic GMP + H2O => 3-GMP + H+  (cytosol)
   Genes: UCU_RS18790 or UCU_RS15920

5. Adenylate Kinase (ADK1), EC 2.7.4.3
   AMP + ATP <=> 2 ADP  (cytosol)
   Genes: 1158628.3.200_17.peg

6. adenylate kinase (Inorganic triphosphate) (ADK2), EC 2.7.4.3
   AMP + triphosphate(5-) <=> ADP + Diphosphate  (cytosol)
   Genes: UCU_RS20135

7. Adentylate Kinase (GTP) (ADK3), EC 2.7.4.10, 2.7.4.4
   AMP + GTP <=> ADP + GDP  (cytosol)
   Genes: 1158628.3.200_17.peg

8. Adenylate Cyclase (ADNCYC), EC 4.6.1.1
   ATP => 3,5-cyclic AMP(1-) + Diphosphate  (cytosol)
   Genes: UCU_RS14320 or UCU_RS14320

9. ADPribose Diphosphatase (ADPRDP), EC 3.6.1.13
   ADPribose + H2O => AMP + 2 H+ + alpha-D-Ribose 5-phosphate  (cytosol)
   Genes: UCU_RS14720

10. 3, 5-Bisphosphate Nucleotidase (BPNT), EC 3.1.3.7, 3.1.3.97
   H2O + adenosine 3,5-bismonophosphate(4-) => AMP + phosphate  (cytosol)

11. ATPcytidine 5-Phosphotransferase (CYTDK1), EC 2.7.1.213, 2.7.1.48
   ATP + Cytidine => ADP + CMP + H+  (cytosol)
   Genes: UCU_RS06150

12. cytidine kinase (GTP) (CYTDK2), EC 2.7.1.213, 2.7.1.48
   Cytidine + GTP => CMP + GDP + H+  (cytosol)
   Genes: UCU_RS06150

13. Cytidylate Kinase (CMP) (CYTK1), EC 2.7.4.14, 2.7.4.25
   ATP + CMP <=> ADP + CDP  (cytosol)
   Genes: UCU_RS09890

14. adenylate kinase (CTP) (ADK5)
   AMP + CTP <=> ADP + CDP  (cytosol)
   Genes: 1158628.3.200_17.peg

15. Nucleoside-Diphosphate Kinase (ATP:CDP) (NDPK3), EC 2.7.4.6
   ATP + CDP <=> ADP + CTP  (cytosol)
   Genes: UCU_RS07150

16. ribonucleoside-triphosphate reductase (CTP) (RNTR3), EC 1.17.4.2
   CTP + Reduced thioredoxin => dCTP + H2O + Oxidized thioredoxin  (cytosol)
   Genes: UCU_RS14985

17. adenylate kinase (dCTP) (ADK8)
   AMP + dCTP <=> ADP + dCDP  (cytosol)
   Genes: 1158628.3.200_17.peg

18. Cytidylate Kinase (dCMP) (CYTK2), EC 2.7.4.13, 2.7.4.14, 2.7.4.25
   ATP + dCMP <=> ADP + dCDP  (cytosol)
   Genes: UCU_RS09890

19. Nucleoside-Diphosphate Kinase (ATP:dCDP) (NDPK7), EC 2.7.4.6
   ATP + dCDP <=> ADP + dCTP  (cytosol)
   Genes: UCU_RS07150

20. Ribonucleoside-Diphosphate Reductase (CDP) (RNDR3), EC 1.17.4.1
   CDP + Reduced thioredoxin => dCDP + H2O + Oxidized thioredoxin  (cytosol)
   Genes: UCU_RS04965 and (UCU_RS09590 or UCU_RS04970) and UCU_RS04960

21. Deoxyuridine Kinase (ATP:Deoxyuridine) (DURIK1), EC 2.7.1.145, 2.7.1.21
   ATP + Deoxyuridine => ADP + dUMP + H+  (cytosol)
   Genes: UCU_RS13765

22. Thymidylate Synthase (TMDS), EC 2.1.1.45
   dUMP + 5,10-Methylenetetrahydrofolate => 7,8-Dihydrofolate + dTMP  (cytosol)
   Genes: 1158628.3.1418_20.peg

23. DTMP Kinase (DTMPK), EC 2.7.4.12, 2.7.4.13, 2.7.4.9
   ATP + dTMP => ADP + dTDP  (cytosol)
   Genes: UCU_RS15035

24. adenylate kinase (dTTP) (ADK10)
   AMP + dTTP <=> ADP + dTDP  (cytosol)
   Genes: 1158628.3.200_17.peg

25. Nucleoside-Diphosphate Kinase (ATP:dTDP) (NDPK4), EC 2.7.4.6
   ATP + dTDP <=> ADP + dTTP  (cytosol)
   Genes: UCU_RS07150

26. Deoxyuridine Phosphorylase (DURIPP), EC 2.4.2.1, 2.4.2.2, 2.4.2.3, 2.4.2.4
   Deoxyuridine + phosphate <=> 2-Deoxy-D-ribose 1-phosphate + uracil  (cytosol)
   Genes: (UCU_RS19945 or UCU_RS19940) or UCU_RS19890

27. Nucleoside-Diphosphate Kinase (ATP:GDP) (NDPK1), EC 2.7.4.6
   ATP + GDP <=> ADP + GTP  (cytosol)
   Genes: UCU_RS07150

28. Nucleoside-Diphosphate Kinase (ATP:UDP) (NDPK2), EC 2.7.4.6
   ATP + UDP <=> ADP + UTP  (cytosol)
   Genes: 1158628.3.861_16.peg

29. CTP Synthase (NH3) (CTPS1), EC 6.3.4.2
   ATP + Ammonium + UTP => ADP + CTP + 2 H+ + phosphate  (cytosol)
   Genes: UCU_RS07780

30. UTPcytidine 5-phosphotransferase (CYTDK4), EC 2.7.1.48
   Cytidine + UTP => CMP + H+ + UDP  (cytosol)
   Genes: UCU_RS06150

31. ribonucleoside-triphosphate reductase (UTP) (RNTR4), EC 1.17.4.2
   Reduced thioredoxin + UTP => dUTP + H2O + Oxidized thioredoxin  (cytosol)
   Genes: UCU_RS14985

32. adenylate kinase (dUTP) (ADK11)
   AMP + dUTP <=> ADP + dUDP  (cytosol)
   Genes: 1158628.3.200_17.peg

33. Nucleoside-Diphosphate Kinase (ATP:dUDP) (NDPK6), EC 2.7.4.6
   ATP + dUDP <=> ADP + dUTP  (cytosol)
   Genes: UCU_RS07150

34. Uridine triphosphate:AMP phosphotransferase (UTPATPT), EC 2.7.4.10
   AMP + UTP <=> ADP + UDP  (cytosol)
   Genes: 1158628.3.200_17.peg

35. 5-Nucleotidase (AMP) (NTD7), EC 3.1.3.5
   AMP + H2O => Adenosine + phosphate  (cytosol)
   Genes: UCU_RS18790

36. Purine-Nucleoside Phosphorylase (Adenosine) (PUNP1), EC 2.4.2.1
   Adenosine + phosphate <=> Adenine + alpha-D-Ribose 1-phosphate  (cytosol)
   Genes: UCU_RS19945 or UCU_RS19940

37. adenine deaminase (ADD), EC 3.5.4.2
   Adenine + H2O + H+ => Hypoxanthine + Ammonium  (cytosol)
   Genes: UCU_RS08285

38. hypoxanthine dehydrogenase (HXAND), EC 1.17.1.4
   H2O + Hypoxanthine + NAD+ => H+ + NADH + Xanthine  (cytosol)
   Genes: UCU_RS13840 or UCU_RS13840

39. Purine-Nucleoside Phosphorylase (Xanthosine) (PUNP7), EC 2.4.2.-, 2.4.2.1
   phosphate + xanthosine <=> alpha-D-Ribose 1-phosphate + Xanthine  (cytosol)
   Genes: UCU_RS19945 or UCU_RS19940

40. Ribonucleoside-Diphosphate Reductase (ADP) (RNDR1), EC 1.17.4.1
   ADP + Reduced thioredoxin => dADP + H2O + Oxidized thioredoxin  (cytosol)
   Genes: UCU_RS04960 and UCU_RS04965 and (UCU_RS09590 or UCU_RS04970)

41. adenylate kinase (dATP) (ADK7)
   AMP + dATP <=> ADP + dADP  (cytosol)
   Genes: 1158628.3.200_17.peg

42. guanylate kinase (GMPdATP) (GK2), EC 2.7.4.8
   dATP + GMP <=> dADP + GDP  (cytosol)
   Genes: UCU_RS13960 or UCU_RS17405

43. Nucleoside-Diphosphate Kinase (ATP:dADP) (NDPK8), EC 2.7.4.6
   ATP + dADP <=> ADP + dATP  (cytosol)
   Genes: UCU_RS07150

44. ATP:AMP Phosphotransferase Ec:2.7.4.11 (r0345)
   ATP + dAMP(2-) <=> ADP + dADP  (cytosol)
   Genes: UCU_RS20135

45. Ribonucleoside-Diphosphate Reductase (GDP) (RNDR2), EC 1.17.4.1
   GDP + Reduced thioredoxin => dGDP + H2O + Oxidized thioredoxin  (cytosol)
   Genes: UCU_RS04960 and (UCU_RS09590 or UCU_RS04970) and UCU_RS04965

46. adenylate kinase (dGTP) (ADK9)
   AMP + dGTP <=> ADP + dGDP  (cytosol)
   Genes: 1158628.3.200_17.peg

47. Deoxyguanylate Kinase (dGMP:ATP) (DGK1), EC 2.7.4.12, 2.7.4.13, 2.7.4.8
   ATP + dGMP <=> ADP + dGDP  (cytosol)
   Genes: UCU_RS17405 or UCU_RS13960

48. Nucleoside-Diphosphate Kinase (ATP:dGDP) (NDPK5), EC 2.7.4.6
   ATP + dGDP <=> ADP + dGTP  (cytosol)
   Genes: UCU_RS07150

49. Ribonucleoside-Diphosphate Reductase (UDP) (RNDR4), EC 1.17.4.1
   Reduced thioredoxin + UDP => dUDP + H2O + Oxidized thioredoxin  (cytosol)
   Genes: UCU_RS04960 and (UCU_RS09590 or UCU_RS04970) and UCU_RS04965

50. ribonucleoside-triphosphate reductase (ATP) (RNTR1), EC 1.17.4.2
   ATP + Reduced thioredoxin => dATP + H2O + Oxidized thioredoxin  (cytosol)
   Genes: UCU_RS14985

51. ribonucleoside-triphosphate reductase (GTP) (RNTR2), EC 1.17.4.2
   GTP + Reduced thioredoxin => dGTP + H2O + Oxidized thioredoxin  (cytosol)
   Genes: UCU_RS14985

52. Thymidine Kinase (ATP:Thymidine) (TMDK1), EC 2.7.1.145, 2.7.1.21
   ATP + Thymidine => ADP + dTMP + H+  (cytosol)
   Genes: UCU_RS13765

53. uridylate kinase (UMP) (URIDK1), EC 2.7.4.22
   ATP + UMP => ADP + UDP  (cytosol)
   Genes: 1158628.3.2045_15.peg

54. Adenylosuccinate Synthase (ADSS), EC 6.3.4.4
   L-aspartate + GTP + IMP => N6-(1,2-Dicarboxyethyl)-AMP + GDP + 2 H+ + phosphate  (cytosol)
   Genes: 1158628.3.3079.peg

55. ITPcytidine 5-phosphotransferase (CYTDK3), EC 2.7.4.14
   Cytidine + ITP(3-) => CMP + H+ + IDP(3-)  (cytosol)
   Genes: UCU_RS09890

56. Nucleoside-Diphosphate Kinase (ATP:IDP) (NDPK9), EC 2.7.4.6
   ATP + IDP(3-) <=> ADP + ITP(3-)  (cytosol)
   Genes: UCU_RS07150

57. Deoxyadenosine Deaminase (DADA), EC 3.5.4.4
   2-deoxyadenosine + H2O + H+ => Deoxyinosine + Ammonium  (cytosol)
   Genes: UCU_RS19880

58. Deoxyadenosine Kinase (DADNK), EC 2.7.1.145, 2.7.1.74, 2.7.1.76
   ATP + 2-deoxyadenosine => ADP + dAMP(2-) + H+  (cytosol)
   Genes: UCU_RS05770 and UCU_RS05770

59. 5-Nucleotidase (dAMP) (NTD6), EC 3.1.3.5, 3.1.3.89
   dAMP(2-) + H2O => 2-deoxyadenosine + phosphate  (cytosol)
   Genes: UCU_RS18790

60. Guanylate Kinase (GMP:ATP) (GK1), EC 2.7.4.8
   ATP + GMP <=> ADP + GDP  (cytosol)
   Genes: UCU_RS13960 or UCU_RS17405

61. GMP Reductase (GMPR), EC 1.7.1.7
   GMP + 2 H+ + NADPH => IMP + NADP+ + Ammonium  (cytosol)
   Genes: 1158628.3.2074.peg

62. IMP Dehydrogenase (IMPD), EC 1.1.1.205
   H2O + IMP + NAD+ => H+ + NADH + Xanthosine 5-phosphate  (cytosol)
   Genes: 1158628.3.142_19.peg or 1158628.3.1746_19.peg

63. GMP Synthase (GMPS2), EC 6.3.5.2
   ATP + L-glutamine + H2O + Xanthosine 5-phosphate => AMP + L-glutamate + GMP + 2 H+ + Diphosphate  (cytosol)
   Genes: 1158628.3.3017_17.peg

64. 5-Nucleotidase (GMP) (NTD9), EC 3.1.3.5
   GMP + H2O => Guanosine + phosphate  (cytosol)
   Genes: UCU_RS18790

65. 5-Nucleotidase (XMP) (NTD10), EC 3.1.3.5
   H2O + Xanthosine 5-phosphate => phosphate + xanthosine  (cytosol)
   Genes: UCU_RS18790

66. 5-Nucleotidase (dGMP) (NTD8), EC 3.1.3.5, 3.1.3.89
   dGMP + H2O => Deoxyguanosine + phosphate  (cytosol)
   Genes: UCU_RS18790

67. ATP:Deoxyguanosine 5-Phosphotransferase (r0456), EC 2.7.1.113
   ATP + Deoxyguanosine => ADP + dGMP + H+  (cytosol)
   Genes: UCU_RS05770 and UCU_RS05770

Genes: UCU_RS15920, UCU_RS18790, UCU_RS08285, 1158628.3.200_17.peg, UCU_RS20135, UCU_RS14320, UCU_RS14720, 1158628.3.3079.peg, UCU_RS07780, UCU_RS06150, UCU_RS09890, UCU_RS19880, UCU_RS05770, UCU_RS17405, UCU_RS13960, UCU_RS15035, UCU_RS13765, UCU_RS19945, UCU_RS19940, UCU_RS19890, 1158628.3.2074.peg, 1158628.3.3017_17.peg, UCU_RS13840, 1158628.3.142_19.peg, 1158628.3.1746_19.peg, UCU_RS07150, 1158628.3.861_16.peg, UCU_RS04960, UCU_RS04965, UCU_RS09590, UCU_RS04970, UCU_RS14985, 1158628.3.1418_20.peg, 1158628.3.2045_15.peg